CDP-6-deoxy-D-gulose biosynthesis in an organism or community that the file does not name
Subsystem of MGYG000308428.gff (ParkinsonLab/ChickenGIT_modeling), a genome-scale metabolic model of an organism or community that the file does not name. It holds 5 reactions and 1 gene.

- Glucose-1-phosphate ⇌ D-glucose-6-phosphate in the cytosol. alpha-D-Glucose 1-phosphate 1,6-phosphomutase (EC 5.4.2.2, 2.7.5.1), encoded by MGYG000308428_8_57136_55766.
- Ribose 1-phosphate ⇌ ribose-5-phosphate in the cytosol. D-Ribose 1,5-phosphomutase (EC 5.4.2.2, 2.7.5.1), encoded by MGYG000308428_8_57136_55766.
- alpha-D-Hexose 1-phosphate ⇌ alpha-D-Hexose 6-phosphate in the cytosol. alpha-D-Hexose 1-phosphate 1,6-phosphomutase (EC 5.4.2.2, 2.7.5.1), encoded by MGYG000308428_8_57136_55766.
- Glucose-1-phosphate ⇌ beta-D-Glucose 6-phosphate in the cytosol. alpha-D-glucose 1,6-phosphomutase (EC 5.4.2.2, 2.7.5.1), encoded by MGYG000308428_8_57136_55766.
- Ribose 1-phosphate ⇌ alpha-D-Ribose 5-phosphate in the cytosol. D-Ribose 1,5-phosphomutase (EC 5.4.2.2, 2.7.5.1), encoded by MGYG000308428_8_57136_55766.